Path2Models BMID000000140390: Butanoate metabolism
Organism: Lactobacillus kefiranofaciens (strain ZW3)
13 reactions and 7 genes.
The model assigns no subsystems; reactions are grouped by the KEGG pathway of their KEGG reaction, so a group may be only a fragment of its pathway. Arrows are two-way because the pipeline did not curate directions.

1. Succinate-semialdehyde:NAD+ oxidoreductase, EC 1.2.1.16, 1.2.1.24
   2 H(+) + NADH(2-) + succinate(2-) <-> 4-oxobutanoate + H2O + NAD(+)  (intracellular)
   Genes: WANG_1209
   KEGG R00713

2. butanal:NAD+ oxidoreductase (CoA-acylating), EC 1.2.1.10, 1.2.1.57
   H(+) + NADH(2-) + butanoyl-CoA <-> butanal + CoA + NAD(+)  (intracellular)
   Genes: WANG_1197
   KEGG R01172

3. R03545, EC 1.1.1.-
   H(+) + butanal + NADPH <-> butan-1-ol + NADP(+)  (intracellular)
   KEGG R03545

4. R03544, EC 1.1.1.-
   H(+) + NADH(2-) + butanal <-> butan-1-ol + NAD(+)  (intracellular)
   KEGG R03544

5. Succinate-semialdehyde:NADP+ oxidoreductase, EC 1.2.1.16, 1.2.1.79
   2 H(+) + succinate(2-) + NADPH <-> 4-oxobutanoate + H2O + NADP(+)  (intracellular)
   Genes: WANG_1209
   KEGG R00714

6. Succinate:ubiquinone oxidoreductase, EC 1.3.5.1
   succinate(2-) + Ubiquinone <-> Ubiquinol + fumarate(2-)  (intracellular)
   Genes: WANG_0756 or WANG_1526 or WANG_1634
   KEGG R02164

7. (3R)-3-Hydroxybutanoyl-CoA hydro-lyase, EC 1.1.1.36, 4.2.1.55
   H2O + crotonoyl-CoA(4-) <-> (R)-3-hydroxybutanoyl-CoA(4-)  (intracellular)
   KEGG R03027

8. Acetyl-CoA:acetyl-CoA C-acetyltransferase, EC 2.3.1.16, 2.3.1.9
   CoA + acetoacetyl-CoA(4-) <-> 2 acetyl-CoA(4-)  (intracellular)
   Genes: WANG_1021
   KEGG R00238

9. acetyl-CoA:acetoacetyl-CoA C-acetyltransferase (thioester-hydrolysing, carboxymethyl-forming), EC 2.3.3.10, 4.1.3.5
   H(+) + CoA + (3S)-3-hydroxy-3-methylglutaryl-CoA(5-) <-> acetoacetyl-CoA(4-) + H2O + acetyl-CoA(4-)  (intracellular)
   Genes: WANG_1019
   KEGG R01978

10. Acetyl-CoA:formate C-acetyltransferase, EC 1.97.1.4, 2.3.1.54
   CoA + pyruvate <-> acetyl-CoA(4-) + formate  (intracellular)
   KEGG R00212

11. Butanoyl-CoA:acetate CoA-transferase, EC 2.8.3.8
   acetyl-CoA(4-) + butyrate <-> butanoyl-CoA + acetate  (intracellular)
   KEGG R01179

12. pyruvate:ferredoxin 2-oxidoreductase (CoA-acetylating), EC 1.2.7.-, 1.2.7.1
   H(+) + CO(2) + reduced ferredoxin + acetyl-CoA(4-) <-> CoA + oxidized ferredoxin + pyruvate  (intracellular)
   KEGG R01196

13. (S)-3-hydroxy-3-methylglutaryl-CoA acetoacetate-lyase (acetyl-CoA-forming), EC 4.1.3.4
   acetoacetate + acetyl-CoA(4-) <-> (3S)-3-hydroxy-3-methylglutaryl-CoA(5-)  (intracellular)
   KEGG R01360